Lactobacillus reuteri strain An71 (Tjmoutinho/Lactobacillus): Naphthalene degradation
Organism: Limosilactobacillus reuteri
7 reactions and 4 genes.
The model file names no subsystems; reactions are grouped by the subsystem or pathway that their identifiers have in BiGG, VMH, KEGG or MetaCyc, so a group may be only a fragment of its pathway.

1. rxn04723 (rxn04723_c), EC 1.2.1.-
   H2O + NAD + 3-Methylsalicylaldehyde <=> NADH + 2 H+ + 3-Methylsalicylate  (cytosol)
   Genes: 1598_._312_._peg_._1728

2. (2-naphthyl)methanol:NAD+ oxidoreductase (rxn04736_c), EC 1.1.1.1
   NAD + (2-Naphthyl)methanol <=> NADH + H+ + 2-Naphthaldehyde  (cytosol)
   Genes: 1598_._312_._peg_._1564 or 1598_._312_._peg_._2342 or 1598_._312_._peg_._694

3. rxn04737 (rxn04737_c), EC 1.2.1.-
   H2O + NAD + 2-Naphthaldehyde <=> NADH + 2 H+ + 2-Naphthoic acid  (cytosol)
   Genes: 1598_._312_._peg_._1728

4. salicylaldehyde:NAD+ oxidoreductase (rxn02107_c), EC 1.2.1.-, 1.2.1.65
   H2O + NAD + Salicylaldehyde <=> NADH + 2 H+ + SALC  (cytosol)
   Genes: 1598_._312_._peg_._1728

5. 1-hydroxymethylnaphthalene:NAD+ oxidoreductase (rxn04726_c), EC 1.1.1.1
   NAD + 1-Naphthalenemethanol <=> NADH + H+ + 1-Naphthaldehyde  (cytosol)
   Genes: 1598_._312_._peg_._1564 or 1598_._312_._peg_._2342 or 1598_._312_._peg_._694

6. rxn04727 (rxn04727_c), EC 1.2.1.-
   H2O + NAD + 1-Naphthaldehyde <=> NADH + 2 H+ + 1-Naphthoic acid  (cytosol)
   Genes: 1598_._312_._peg_._1728

7. rxn04744 (rxn04744_c), EC 1.2.1.-
   H2O + NAD + 4-Hydroxymethylsalicylaldehyde <=> NADH + 2 H+ + 4-Hydroxymethylsalicylate  (cytosol)
   Genes: 1598_._312_._peg_._1728